# Nucleotide excision repair - Providencia stuartii 2017-45-35
KEGG pathway ptha03420
Organism: Providencia stuartii 2017-45-35 (Prokaryotes > Bacteria > Enterobacteria > Providencia)
Projected from a reference pathway through KEGG orthologs, so not all of it need apply to this organism.
Class: Genetic Information Processing > Replication and repair

Nucleotide excision repair (NER) is a mechanism to recognize and repair bulky DNA damage caused by compounds, environmental carcinogens, and exposure to UV-light. In humans hereditary defects in the NER pathway are linked to at least three diseases: xeroderma pigmentosum (XP), Cockayne syndrome (CS), and trichothiodystrophy (TTD). The repair of damaged DNA involves at least 30 polypeptides within two different sub-pathways of NER known as transcription-coupled repair (TCR-NER) and global genome repair (GGR-NER). TCR refers to the expedited repair of lesions located in the actively transcribed strand of genes by RNA polymerase II (RNAP II). In GGR-NER the first step of damage recognition involves XPC-hHR23B complex together with XPE complex (in prokaryotes, uvrAB complex). The following steps of GGR-NER and TCR-NER are similar.

Genes:
  mfd (OI982_00430): transcription-repair coupling factor [K03723; EC 5.6.2.4]
  uvrA (OI982_15220): excinuclease ABC subunit UvrA [K03701]
  uvrB (OI982_06860): excinuclease ABC subunit UvrB [K03702]
  uvrC (OI982_04550): excinuclease ABC subunit UvrC [K03703]
  uvrD (OI982_11380): DNA helicase II [K03657; EC 5.6.2.4]
  OI982_17625: ATP-dependent helicase [K03657; EC 5.6.2.4]
  polA (OI982_14215): DNA polymerase I [K02335; EC 2.7.7.7]
  ligA (OI982_20485): NAD-dependent DNA ligase LigA [K01972; EC 6.5.1.2]
  ligB (OI982_14065): NAD-dependent DNA ligase LigB [K01972; EC 6.5.1.2]
